A KEGG organism pathway
Organism: Cronobacter malonaticus CMCC45402 (Prokaryotes > Bacteria > Enterobacteria > Cronobacter)
Projected from a reference pathway through KEGG orthologs, so not all of it need apply to this organism.

## Reaction sequence 1
Step 1: L-Valine <=> 3-Methyl-2-oxobutanoic acid. L-Valine + 2-Oxoglutarate <=> 3-Methyl-2-oxobutanoic acid + L-Glutamate (R01214, EC 2.6.1.42). Catalysed by branched-chain amino acid aminotransferase: P262_05519.
Step 2: 3-Methyl-2-oxobutanoic acid => 2-Dehydropantoate. 5,10-Methylenetetrahydrofolate + 3-Methyl-2-oxobutanoic acid + H2O <=> Tetrahydrofolate + 2-Dehydropantoate (R01226, EC 2.1.2.11). Catalysed by 3-methyl-2-oxobutanoate hydroxymethyltransferase: P262_04716.
Step 3: 2-Dehydropantoate <=> (R)-Pantoate. (R)-Pantoate + NADP+ <=> 2-Dehydropantoate + NADPH + H+ (R02472, EC 1.1.1.169). Catalysed by 2-dehydropantoate 2-reductase: P262_04279.
Step 4: New starting compound: L-Aspartate => beta-Alanine. L-Aspartate <=> beta-Alanine + CO2 (R00489, EC 4.1.1.11). Catalysed by aspartate 1-decarboxylase: P262_04719.
Step 5: (R)-Pantoate + beta-Alanine => Pantothenate. ATP + (R)-Pantoate + beta-Alanine <=> AMP + Diphosphate + Pantothenate (R02473, EC 6.3.2.1). Catalysed by pantoate--beta-alanine ligase: P262_04718.

## Reaction sequence 2
Step 1: Pantothenate => D-4'-Phosphopantothenate. ATP + Pantothenate <=> ADP + D-4'-Phosphopantothenate (R03018, EC 2.7.1.33). Catalysed by type I pantothenate kinase: P262_05417.
Step 2: D-4'-Phosphopantothenate => (R)-4'-Phosphopantothenoyl-L-cysteine. CTP + D-4'-Phosphopantothenate + L-Cysteine <=> CMP + Diphosphate + (R)-4'-Phosphopantothenoyl-L-cysteine (R04231, EC 6.3.2.5). Catalysed by phosphopantothenoylcysteine decarboxylase / phosphopantothenate---cysteine ligase: P262_05669.
Step 3: (R)-4'-Phosphopantothenoyl-L-cysteine => Pantetheine 4'-phosphate. (R)-4'-Phosphopantothenoyl-L-cysteine <=> Pantetheine 4'-phosphate + CO2 (R03269, EC 4.1.1.36). Catalysed by phosphopantothenoylcysteine decarboxylase / phosphopantothenate---cysteine ligase: P262_05669.
Step 4: Pantetheine 4'-phosphate <=> Dephospho-CoA. ATP + Pantetheine 4'-phosphate <=> Diphosphate + Dephospho-CoA (R03035, EC 2.7.7.3). Catalysed by pantetheine-phosphate adenylyltransferase: P262_05663.
Step 5: Dephospho-CoA => CoA. ATP + Dephospho-CoA <=> ADP + CoA (R00130, EC 2.7.1.24). Catalysed by dephospho-CoA kinase: P262_04768.

## Further reactions
Pantetheine 4'-phosphate <=> Dephospho-CoA. Dephospho-CoA + H2O <=> Pantetheine 4'-phosphate + AMP (R03036, EC 3.6.1.9). Catalysed by nucleoside triphosphate diphosphatase: P262_01159.
CoA + Apo-[acyl-carrier protein] => Acyl-carrier protein + Adenosine 3',5'-bisphosphate. CoA + Apo-[acyl-carrier protein] <=> Adenosine 3',5'-bisphosphate + Acyl-carrier protein (R01625, EC 2.7.8.7). Catalysed by holo-[acyl-carrier protein] synthase: P262_01413.
Acyl-carrier protein => Pantetheine 4'-phosphate + Apo-[acyl-carrier protein]. Acyl-carrier protein + H2O <=> Pantetheine 4'-phosphate + Apo-[acyl-carrier protein] (R01623, EC 3.1.4.14). Catalysed by acyl carrier protein phosphodiesterase: P262_04307.
Pyruvate => (S)-2-Acetolactate. (S)-2-Acetolactate + CO2 <=> 2 Pyruvate (R00226, EC 2.2.1.6). Catalysed by acetolactate synthase I/II/III large subunit: P262_01635, P262_05522, P262_04804; acetolactate synthase I/III small subunit: P262_04803; acetolactate synthase II small subunit: P262_05520.
(S)-2-Acetolactate => (R)-2,3-Dihydroxy-3-methylbutanoate. (R)-2,3-Dihydroxy-3-methylbutanoate + NADP+ <=> (S)-2-Acetolactate + NADPH + H+ (R04439, EC 1.1.1.86). Catalysed by ketol-acid reductoisomerase: P262_05512.
(R)-2,3-Dihydroxy-3-methylbutanoate => 3-Methyl-2-oxobutanoic acid. (R)-2,3-Dihydroxy-3-methylbutanoate <=> 3-Methyl-2-oxobutanoic acid + H2O (R04441, EC 4.2.1.9). Catalysed by dihydroxy-acid dehydratase: P262_05517.
Pantetheine => Pantetheine 4'-phosphate. ATP + Pantetheine <=> ADP + Pantetheine 4'-phosphate (R02971, EC 2.7.1.33). Catalysed by type I pantothenate kinase: P262_05417.
N-((R)-Pantothenoyl)-L-cysteine => (R)-4'-Phosphopantothenoyl-L-cysteine. ATP + N-((R)-Pantothenoyl)-L-cysteine <=> ADP + (R)-4'-Phosphopantothenoyl-L-cysteine (R04391, EC 2.7.1.33). Catalysed by type I pantothenate kinase: P262_05417.

Name of this pathway: Pantothenate and CoA biosynthesis - Cronobacter malonaticus CMCC45402
KEGG pathway csi00770
Class: Metabolism > Metabolism of cofactors and vitamins

## Modules complete in this genome
Valine/isoleucine biosynthesis, pyruvate => valine / 2-oxobutanoate => isoleucine (M00019)
Pantothenate biosynthesis, valine/L-aspartate => pantothenate (M00119)
Coenzyme A biosynthesis, pantothenate => CoA (M00120)
